# 2-Oxocarboxylic acid metabolism - Bifidobacterium catenulatum subsp. puerorum PV20-2
KEGG pathway bka01210
Organism: Bifidobacterium catenulatum subsp. puerorum PV20-2 (Prokaryotes > Bacteria > Actinomycetota > Bifidobacterium)
Derived from the reference map by orthology, which does not show that the pathway is active here.
Only part of this genome's gene assignments is listed here.
Class: Pathway map

2-Oxocarboxylic acids, also called 2-oxo acids and alpha-keto acids, are the most elementary set of metabolites that includes pyruvate (2-oxopropanoate), 2-oxobutanoate, oxaloacetate (2-oxosuccinate) and 2-oxoglutarate. This diagram illustrates the architecture of chain extension and modification reaction modules for 2-oxocarboxylic acids. The chain extension module RM001 is a tricarboxylic pathway where acetyl-CoA derived carbon is used to extend the chain length by one. The chain modification modules RM002 (including RM032) and RM033, together with a reductive amination step (RC00006 or RC00036), generate basic and branched-chain amino acids, respectively. The modification module RM030 is used in the biosynthesis of glucosinolates, a class of plant secondary metabolites, for conversion to oxime followed by addition of thio-glucose moiety. Furthermore, the chain extension from 2-oxoadipate to 2-oxosuberate is followed by coenzyme B biosynthesis in methonogenic archaea.

Citrate cycle, first carbon oxidation, oxaloacetate => 2-oxoglutarate (module M00010, complete in this genome):
(1) Oxaloacetate + Acetyl-CoA => Citrate. Reaction R00351.
(2) Citrate => Isocitrate. Citrate <=> cis-Aconitate + H2O (R01325, EC 4.2.1.3). Catalysed by aconitate hydratase A / 2-methylisocitrate dehydratase: acnA (AH68_07160). Then: Isocitrate <=> cis-Aconitate + H2O (R01900, EC 4.2.1.3). Catalysed by aconitate hydratase A / 2-methylisocitrate dehydratase: acnA. Alternatively: Citrate <=> Isocitrate (R01324, EC 4.2.1.3). Catalysed by aconitate hydratase A / 2-methylisocitrate dehydratase: acnA.
(3) Isocitrate => 2-Oxoglutarate. Isocitrate + NADP+ <=> Oxalosuccinate + NADPH + H+ (R01899, EC 1.1.1.42). Catalysed by isocitrate dehydrogenase: AH68_05285. Then: Oxalosuccinate <=> 2-Oxoglutarate + CO2 (R00268, EC 1.1.1.42). Catalysed by isocitrate dehydrogenase: AH68_05285. Alternatively: Isocitrate + NADP+ <=> 2-Oxoglutarate + CO2 + NADPH + H+ (R00267, EC 1.1.1.42). Catalysed by isocitrate dehydrogenase: AH68_05285.

Further reactions:
- (R)-2,3-Dihydroxy-3-methylbutanoate => 3-Methyl-2-oxobutanoic acid. (R)-2,3-Dihydroxy-3-methylbutanoate <=> 3-Methyl-2-oxobutanoic acid + H2O (R04441, EC 4.2.1.9). Catalysed by dihydroxy-acid dehydratase: AH68_03125.
- 3-Methyl-2-oxobutanoic acid <=> L-Valine. L-Valine + 2-Oxoglutarate <=> 3-Methyl-2-oxobutanoic acid + L-Glutamate (R01214, EC 2.6.1.42). Catalysed by branched-chain amino acid aminotransferase: AH68_04470.
- (R)-2,3-Dihydroxy-3-methylpentanoate => (S)-3-Methyl-2-oxopentanoic acid. (R)-2,3-Dihydroxy-3-methylpentanoate <=> (S)-3-Methyl-2-oxopentanoic acid + H2O (R05070, EC 4.2.1.9). Catalysed by dihydroxy-acid dehydratase: AH68_03125.
- (S)-3-Methyl-2-oxopentanoic acid <=> L-Isoleucine. L-Isoleucine + 2-Oxoglutarate <=> (S)-3-Methyl-2-oxopentanoic acid + L-Glutamate (R02199, EC 2.6.1.42). Catalysed by branched-chain amino acid aminotransferase: AH68_04470.
- N-Acetyl-L-glutamate => N-Acetyl-L-glutamate 5-phosphate. ATP + N-Acetyl-L-glutamate <=> ADP + N-Acetyl-L-glutamate 5-phosphate (R02649, EC 2.7.2.8). Catalysed by acetylglutamate kinase: AH68_06340.
- 4-Phospho-L-aspartate => L-Aspartate 4-semialdehyde. L-Aspartate 4-semialdehyde + Orthophosphate + NADP+ <=> 4-Phospho-L-aspartate + NADPH + H+ (R02291, EC 1.2.1.11). Catalysed by aspartate-semialdehyde dehydrogenase: AH68_00815.
- 2-Oxoglutarate <=> L-Glutamate. L-Alanine + 2-Oxoglutarate <=> Pyruvate + L-Glutamate (R00258, EC 2.6.1.2). Catalysed by alanine-synthesizing transaminase: AH68_05665, AH68_06470.
- Links 2-Oxoglutarate + L-Phenylalanine and L-Glutamate + Phenylpyruvate. L-Phenylalanine + 2-Oxoglutarate <=> Phenylpyruvate + L-Glutamate (R00694, EC 2.6.1.1). Catalysed by aspartate aminotransferase: AH68_01410; aspartate aminotransferase: AH68_01130.
- Links 2-Oxoglutarate + L-Tyrosine and L-Glutamate + 3-(4-Hydroxyphenyl)pyruvate. L-Tyrosine + 2-Oxoglutarate <=> 3-(4-Hydroxyphenyl)pyruvate + L-Glutamate (R00734, EC 2.6.1.1). Catalysed by aspartate aminotransferase: AH68_01410; aspartate aminotransferase: AH68_01130.
- 2-Oxoglutarate => Succinyl-CoA. 2-Oxoglutarate + CoA + NAD+ <=> Succinyl-CoA + CO2 + NADH + H+ (R08549, EC 1.2.1.105). Catalysed by dihydrolipoyl dehydrogenase: AH68_06410.
- 2-Oxoadipate => Glutaryl-CoA. 2-Oxoadipate + CoA + NAD+ <=> Glutaryl-CoA + CO2 + NADH + H+ (R01933, EC 1.2.1.-). Catalysed by dihydrolipoyl dehydrogenase: AH68_06410.
- Pyruvate => Acetyl-CoA. Pyruvate + CoA + NAD+ <=> Acetyl-CoA + CO2 + NADH + H+ (R00209, EC 1.2.1.104). Catalysed by dihydrolipoyl dehydrogenase: AH68_06410.
- 3-Methyl-2-oxobutanoic acid => 2-Methylpropanoyl-CoA. 3-Methyl-2-oxobutanoic acid + CoA + NAD+ <=> 2-Methylpropanoyl-CoA + CO2 + NADH + H+ (R01210, EC 1.2.1.25). Catalysed by dihydrolipoyl dehydrogenase: AH68_06410.
- 2-Oxobutanoate <=> (S)-2-Aminobutanoate. (S)-2-Aminobutanoate + 2-Oxoglutarate <=> 2-Oxobutanoate + L-Glutamate (R10991, EC 2.6.1.42). Catalysed by branched-chain amino acid aminotransferase: AH68_04470.
- (S)-3-Methyl-2-oxopentanoic acid => (S)-2-Methylbutanoyl-CoA. (S)-3-Methyl-2-oxopentanoic acid + CoA + NAD+ <=> (S)-2-Methylbutanoyl-CoA + CO2 + NADH + H+ (R03171, EC 1.2.1.25). Catalysed by dihydrolipoyl dehydrogenase: AH68_06410.
- Oxaloacetate <=> L-Aspartate. L-Aspartate + 2-Oxoglutarate <=> Oxaloacetate + L-Glutamate (R00355, EC 2.6.1.1). Catalysed by aspartate aminotransferase: AH68_01410; aspartate aminotransferase: AH68_01130.
- 4-Methyl-2-oxopentanoate <=> L-Leucine. L-Leucine + 2-Oxoglutarate <=> 4-Methyl-2-oxopentanoate + L-Glutamate (R01090, EC 2.6.1.42). Catalysed by branched-chain amino acid aminotransferase: AH68_04470.
- 4-Methyl-2-oxopentanoate => 3-Methylbutanoyl-CoA. 4-Methyl-2-oxopentanoate + CoA + NAD+ <=> 3-Methylbutanoyl-CoA + CO2 + NADH + H+ (R01651, EC 1.2.1.25). Catalysed by dihydrolipoyl dehydrogenase: AH68_06410.
- Links 2-Oxo-5-methylthiopentanoic acid and Homomethionine. 2-Oxo-5-methylthiopentanoic acid + L-Amino acid <=> Homomethionine + 2-Oxo acid (R08622, EC 2.6.1.-). Catalysed by branched-chain amino acid aminotransferase: AH68_04470.
- Links 2-Oxo-6-methylthiohexanoic acid and Dihomomethionine. 2-Oxo-6-methylthiohexanoic acid + L-Amino acid <=> Dihomomethionine + 2-Oxo acid (R08626, EC 2.6.1.-). Catalysed by branched-chain amino acid aminotransferase: AH68_04470.

Modules complete in this genome:
- Valine/isoleucine biosynthesis, pyruvate => valine / 2-oxobutanoate => isoleucine (M00019)
- Ornithine biosynthesis, glutamate => ornithine (M00028)
- Citrate cycle, first carbon oxidation, oxaloacetate => 2-oxoglutarate (M00010)
